Glutamate metabolism in Bacteroides fluxus YIT 12057
Subsystem of AGORA 1.03 Bacteroides fluxus YIT 12057, a genome-scale metabolic model of Bacteroides fluxus YIT 12057. It holds 6 reactions and 7 genes.

1. glutamate racemase, EC 5.1.1.3
   D-Glutamate <-> L-glutamate(1-)  (cytosol)
   Genes: 763034.3.peg.3055

2. Glutamine Synthetase, EC 6.3.1.2
   ATP + L-glutamate(1-) + Ammonium -> ADP + L-glutamine + H+ + phosphate  (cytosol)
   Genes: 763034.3.peg.1217 or 763034.3.peg.1550

3. glutaminase, EC 1.4.1.13, 1.4.7.1, 3.5.1.2
   L-glutamine + H2O -> L-glutamate(1-) + Ammonium  (cytosol)
   Genes: 763034.3.peg.3392

4. Glutamate Decarboxylase, EC 4.1.1.15
   L-glutamate(1-) + H+ -> 4-Aminobutanoate + CO2  (cytosol)
   Genes: g.3281.peg.2137

5. glutamate dehydrogenase (NAD), EC 1.4.1.2, 1.4.1.3, 1.4.1.4
   L-glutamate(1-) + H2O + NAD+ -> 2-Oxoglutarate + H+ + NADH + Ammonium  (cytosol)
   Genes: 763034.3.peg.1166 or 763034.3.peg.1185

6. glutamate dehydrogenase (NADP), EC 1.4.1.13, 1.4.1.3, 1.4.1.4
   L-glutamate(1-) + H2O + NADP+ <-> 2-Oxoglutarate + H+ + NADPH + Ammonium  (cytosol)
   Genes: 763034.3.peg.1185

Genes: 763034.3.peg.1217, 763034.3.peg.1550, g.3281.peg.2137, 763034.3.peg.1166, 763034.3.peg.1185, 763034.3.peg.3392, 763034.3.peg.3055